AGORA2 Staphylococcus aureus subsp aureus VRS9: Biotin metabolism
Organism: Staphylococcus aureus subsp aureus VRS9
4 reactions and 5 genes.

1. 8-amino-7-oxononanoate synthase (AOXSr), EC 2.3.1.47
   L-alanine + H+ + Pimeloyl-CoA ⇌ 8-Amino-7-oxononanoate + CO2 + CoA  (cytosol)

2. adenosylmethionine-8-amino-7-oxononanoate transaminase (AMAOTr), EC 2.6.1.62
   8-Amino-7-oxononanoate + S-Adenosyl-L-methionine ⇌ S-Adenosyl-4-methylthio-2-oxobutanoate + 7,8-Diaminononanoate  (cytosol)
   Genes: 1116222.3.2358.peg

3. biotin-carboxyl-carrier-protein:carbon-dioxide ligase (ADP-forming) (BTNCLi)
   Holocarboxylase (biotin covalent bound to Lys residue of apoC) + ATP + Bicarbonate → ADP + Carboxybiotin-carboxyl-carrier protein + H+ + phosphate  (cytosol)
   Genes: MQQ_RS12905 and MQQ_RS12220 and MQQ_RS12910 and unknown gene

4. Biotin synthase (BTS4), EC 2.8.1.6
   S-Adenosyl-L-methionine + Dethiobiotin + Sulfur → Biotin + 5-Deoxyadenosine + H+ + L-methionine  (cytosol)
   Genes: 1116222.3.2357.peg